# Valine, leucine and isoleucine biosynthesis - Streptococcus pneumoniae gamPNI0373 (virulent serotype 1)
KEGG pathway spng00290
Organism: Streptococcus pneumoniae gamPNI0373 (virulent serotype 1) (Prokaryotes > Bacteria > Bacilli > Streptococcus)
The steps and any description are KEGG's general ones. This genome's genes are matched to them by orthology.
Class: Metabolism > Amino acid metabolism

Valine/isoleucine biosynthesis, pyruvate => valine / 2-oxobutanoate => isoleucine (module M00019, complete in this genome)
1) Pyruvate => (S)-2-Acetolactate. (S)-2-Acetolactate + CO2 <=> 2 Pyruvate (R00226, EC 2.2.1.6). Catalysed by acetolactate synthase I/II/III large subunit: ilvB (HMPREF1038_00486); acetolactate synthase I/III small subunit: ilvH (HMPREF1038_00487).
2) (S)-2-Acetolactate <=> 3-Hydroxy-3-methyl-2-oxobutanoic acid (R05071, EC 1.1.1.86). Catalysed by ketol-acid reductoisomerase: ilvC (HMPREF1038_00488).
3) 3-Hydroxy-3-methyl-2-oxobutanoic acid <=> (R)-2,3-Dihydroxy-3-methylbutanoate. (R)-2,3-Dihydroxy-3-methylbutanoate + NADP+ <=> 3-Hydroxy-3-methyl-2-oxobutanoic acid + NADPH + H+ (R04440, EC 1.1.1.86). Catalysed by ketol-acid reductoisomerase: ilvC.
- Alternative to steps 2-3: (S)-2-Acetolactate => (R)-2,3-Dihydroxy-3-methylbutanoate. (R)-2,3-Dihydroxy-3-methylbutanoate + NADP+ <=> (S)-2-Acetolactate + NADPH + H+ (R04439, EC 1.1.1.86). Catalysed by ketol-acid reductoisomerase: ilvC.
4) (R)-2,3-Dihydroxy-3-methylbutanoate => 3-Methyl-2-oxobutanoic acid. (R)-2,3-Dihydroxy-3-methylbutanoate <=> 3-Methyl-2-oxobutanoic acid + H2O (R04441, EC 4.2.1.9). Catalysed by dihydroxy-acid dehydratase: ilvD (HMPREF1038_02142).
5) 3-Methyl-2-oxobutanoic acid => L-Valine. L-Valine + 2-Oxoglutarate <=> 3-Methyl-2-oxobutanoic acid + L-Glutamate (R01214, EC 2.6.1.42). Catalysed by branched-chain amino acid aminotransferase: ilvE (HMPREF1038_00867).
6) New starting compound: 2-Oxobutanoate => (S)-2-Aceto-2-hydroxybutanoate. Pyruvate + 2-Oxobutanoate <=> (S)-2-Aceto-2-hydroxybutanoate + CO2 (R08648, EC 2.2.1.6). Catalysed by acetolactate synthase I/II/III large subunit: ilvB; acetolactate synthase I/III small subunit: ilvH.
7) (S)-2-Aceto-2-hydroxybutanoate <=> (R)-3-Hydroxy-3-methyl-2-oxopentanoate (R05069, EC 1.1.1.86). Catalysed by ketol-acid reductoisomerase: ilvC.
8) (R)-3-Hydroxy-3-methyl-2-oxopentanoate <=> (R)-2,3-Dihydroxy-3-methylpentanoate. (R)-2,3-Dihydroxy-3-methylpentanoate + NADP+ <=> (R)-3-Hydroxy-3-methyl-2-oxopentanoate + NADPH + H+ (R05068, EC 1.1.1.86). Catalysed by ketol-acid reductoisomerase: ilvC.
9) (R)-2,3-Dihydroxy-3-methylpentanoate => (S)-3-Methyl-2-oxopentanoic acid. (R)-2,3-Dihydroxy-3-methylpentanoate <=> (S)-3-Methyl-2-oxopentanoic acid + H2O (R05070, EC 4.2.1.9). Catalysed by dihydroxy-acid dehydratase: ilvD.
10) (S)-3-Methyl-2-oxopentanoic acid => L-Isoleucine. L-Isoleucine + 2-Oxoglutarate <=> (S)-3-Methyl-2-oxopentanoic acid + L-Glutamate (R02199, EC 2.6.1.42). Catalysed by branched-chain amino acid aminotransferase: ilvE.

Further reactions
- L-Threonine => 2-Oxobutanoate. L-Threonine <=> 2-Oxobutanoate + Ammonia (R00996, EC 4.3.1.19). Catalysed by threonine dehydratase: ilvA (HMPREF1038_00491).
- (R)-2-Methylmalate => 2-Methylmaleate. (R)-2-Methylmalate <=> 2-Methylmaleate + H2O (R03896, EC 4.2.1.35). Catalysed by 3-isopropylmalate/(R)-2-methylmalate dehydratase small subunit: HMPREF1038_01258.
- 2-Methylmaleate => D-erythro-3-Methylmalate. 2-Methylmaleate + H2O <=> D-erythro-3-Methylmalate (R03898, EC 4.2.1.35). Catalysed by 3-isopropylmalate/(R)-2-methylmalate dehydratase small subunit: HMPREF1038_01258.
- D-erythro-3-Methylmalate => 2-Oxobutanoate. 2-Oxobutanoate + CO2 + NADH + H+ <=> D-erythro-3-Methylmalate + NAD+ (R00994, EC 1.1.1.85). Catalysed by 3-isopropylmalate dehydrogenase: leuB (HMPREF1038_01260).
- alpha-Isopropylmalate <=> 2-Isopropylmaleate. alpha-Isopropylmalate <=> 2-Isopropylmaleate + H2O (R03968, EC 4.2.1.33). Catalysed by 3-isopropylmalate/(R)-2-methylmalate dehydratase small subunit: HMPREF1038_01258.
- (2R,3S)-3-Isopropylmalate <=> 2-Isopropylmaleate. (2R,3S)-3-Isopropylmalate <=> 2-Isopropylmaleate + H2O (R04001, EC 4.2.1.33). Catalysed by 3-isopropylmalate/(R)-2-methylmalate dehydratase small subunit: HMPREF1038_01258.
- (2R,3S)-3-Isopropylmalate <=> (2S)-2-Isopropyl-3-oxosuccinate. (2R,3S)-3-Isopropylmalate + NAD+ <=> (2S)-2-Isopropyl-3-oxosuccinate + NADH + H+ (R04426, EC 1.1.1.85). Catalysed by 3-isopropylmalate dehydrogenase: leuB.
- 3-Methyl-2-oxobutanoic acid <=> L-Valine. L-Valine + Pyruvate <=> 3-Methyl-2-oxobutanoic acid + L-Alanine (R01215, EC 2.6.1.66). Catalysed by alanine-synthesizing transaminase: HMPREF1038_01979.
- L-Leucine <=> 4-Methyl-2-oxopentanoate. L-Leucine + 2-Oxoglutarate <=> 4-Methyl-2-oxopentanoate + L-Glutamate (R01090, EC 2.6.1.42). Catalysed by branched-chain amino acid aminotransferase: ilvE.

Modules complete in this genome
- Valine/isoleucine biosynthesis, pyruvate => valine / 2-oxobutanoate => isoleucine (M00019)
- Isoleucine biosynthesis, threonine => 2-oxobutanoate => isoleucine (M00570)
